Pathway: 2-Oxocarboxylic acid metabolism - Saccharolobus solfataricus SARC-B
KEGG pathway ssol01210
Organism: Saccharolobus solfataricus SARC-B (Prokaryotes > Archaea > Thermoproteota > Saccharolobus)
Derived from the reference map by orthology, which does not show that the pathway is active here.
Class: Pathway map

2-Oxocarboxylic acids, also called 2-oxo acids and alpha-keto acids, are the most elementary set of metabolites that includes pyruvate (2-oxopropanoate), 2-oxobutanoate, oxaloacetate (2-oxosuccinate) and 2-oxoglutarate. This diagram illustrates the architecture of chain extension and modification reaction modules for 2-oxocarboxylic acids. The chain extension module RM001 is a tricarboxylic pathway where acetyl-CoA derived carbon is used to extend the chain length by one. The chain modification modules RM002 (including RM032) and RM033, together with a reductive amination step (RC00006 or RC00036), generate basic and branched-chain amino acids, respectively. The modification module RM030 is used in the biosynthesis of glucosinolates, a class of plant secondary metabolites, for conversion to oxime followed by addition of thio-glucose moiety. Furthermore, the chain extension from 2-oxoadipate to 2-oxosuberate is followed by coenzyme B biosynthesis in methonogenic archaea.

[Citrate cycle, first carbon oxidation, oxaloacetate => 2-oxoglutarate (module M00010, complete in this genome)]
Step 1: Oxaloacetate + Acetyl-CoA => Citrate. Citrate + CoA <=> Acetyl-CoA + H2O + Oxaloacetate (R00351, EC 2.3.3.1). Catalysed by citrate synthase: SULB_0395.
Step 2: Citrate => Isocitrate. Citrate <=> cis-Aconitate + H2O (R01325, EC 4.2.1.3). Catalysed by aconitate hydratase A / 2-methylisocitrate dehydratase: acnA (SULB_2101). Then: Isocitrate <=> cis-Aconitate + H2O (R01900, EC 4.2.1.3). Catalysed by aconitate hydratase A / 2-methylisocitrate dehydratase: acnA. Alternatively: Citrate <=> Isocitrate (R01324, EC 4.2.1.3). Catalysed by aconitate hydratase A / 2-methylisocitrate dehydratase: acnA.
Step 3: Isocitrate => 2-Oxoglutarate. Isocitrate + NADP+ <=> Oxalosuccinate + NADPH + H+ (R01899, EC 1.1.1.42). Catalysed by isocitrate dehydrogenase: SULB_0001. Then: Oxalosuccinate <=> 2-Oxoglutarate + CO2 (R00268, EC 1.1.1.42). Catalysed by isocitrate dehydrogenase: SULB_0001. Alternatively: Isocitrate + NADP+ <=> 2-Oxoglutarate + CO2 + NADPH + H+ (R00267, EC 1.1.1.42). Catalysed by isocitrate dehydrogenase: SULB_0001.

[Lysine biosynthesis, mediated by LysW, 2-aminoadipate => lysine (module M00031, complete in this genome)]
Step 1: L-2-Aminoadipate => LysW-gamma-L-alpha-aminoadipate. L-2-Aminoadipate + alpha-Aminoadipate carrier protein LysW + ATP <=> LysW-gamma-L-alpha-aminoadipate + ADP + Orthophosphate (R09775, EC 6.3.2.43). Catalysed by [lysine-biosynthesis-protein LysW]---L-2-aminoadipate ligase: lysX (SULB_1174).
Step 2: LysW-gamma-L-alpha-aminoadipate => LysW-gamma-L-alpha-aminoadipyl 6-phosphate. LysW-gamma-L-alpha-aminoadipate + ATP <=> LysW-gamma-L-alpha-aminoadipyl 6-phosphate + ADP (R09776, EC 2.7.2.17). Catalysed by [amino group carrier protein]-L-2-aminoadipate/L-glutamate 6-kinase: SULB_1171.
Step 3: LysW-gamma-L-alpha-aminoadipyl 6-phosphate => LysW-gamma-L-alpha-aminoadipate 6-semialdehyde. LysW-gamma-L-alpha-aminoadipyl 6-phosphate + NADPH + H+ <=> LysW-gamma-L-alpha-aminoadipate 6-semialdehyde + NADP+ + Orthophosphate (R09777, EC 1.2.1.103). Catalysed by [amino group carrier protein]-6-phospho-L-2-aminoadipate/5-phospho-L-glutamate reductase: SULB_1170.
Step 4: LysW-gamma-L-alpha-aminoadipate 6-semialdehyde => LysW-gamma-L-lysine. LysW-gamma-L-alpha-aminoadipate 6-semialdehyde + L-Glutamate <=> LysW-gamma-L-lysine + 2-Oxoglutarate (R09778, EC 2.6.1.118). Catalysed by [amino-group carrier protein]-gamma-(L-lysyl/L-ornithyl)-L-glutamate aminotransferase: SULB_1175.
Step 5: LysW-gamma-L-lysine => L-Lysine. LysW-gamma-L-lysine + H2O <=> L-Lysine + alpha-Aminoadipate carrier protein LysW (R09779, EC 3.5.1.130). Catalysed by [amino group carrier protein]-lysine/ornithine hydrolase: SULB_1176.

[Ornithine biosynthesis, mediated by LysW, glutamate => ornithine (module M00763, complete in this genome)]
Step 1: L-Glutamate => LysW-L-glutamate. L-Glutamate + alpha-Aminoadipate carrier protein LysW + ATP <=> LysW-L-glutamate + ADP + Orthophosphate (R10929, EC 6.3.2.60). Catalysed by glutamate---[amino group carrier protein] ligase: lysX (SULB_1733).
Step 2: LysW-L-glutamate => LysW-L-glutamyl 5-phosphate. LysW-L-glutamate + ATP <=> LysW-L-glutamyl 5-phosphate + ADP (R10930, EC 2.7.2.19). Catalysed by [amino group carrier protein]-L-2-aminoadipate/L-glutamate 6-kinase: SULB_1171.
Step 3: LysW-L-glutamyl 5-phosphate => LysW-L-glutamate 5-semialdehyde. LysW-L-glutamyl 5-phosphate + NADPH + H+ <=> LysW-L-glutamate 5-semialdehyde + NADP+ + Orthophosphate (R10931, EC 1.2.1.106). Catalysed by [amino group carrier protein]-6-phospho-L-2-aminoadipate/5-phospho-L-glutamate reductase: SULB_1170.
Step 4: LysW-L-glutamate 5-semialdehyde => LysW-L-ornithine. LysW-L-glutamate 5-semialdehyde + L-Glutamate <=> LysW-L-ornithine + 2-Oxoglutarate (R10932, EC 2.6.1.-). Catalysed by [amino-group carrier protein]-gamma-(L-lysyl/L-ornithyl)-L-glutamate aminotransferase: SULB_1175.
Step 5: LysW-L-ornithine => L-Ornithine. LysW-L-ornithine + H2O <=> L-Ornithine + alpha-Aminoadipate carrier protein LysW (R10933, EC 3.5.1.132). Catalysed by [amino group carrier protein]-lysine/ornithine hydrolase: SULB_1176.

[Leucine biosynthesis, 2-oxoisovalerate => 2-oxoisocaproate (module M00432, complete in this genome)]
Step 1: 3-Methyl-2-oxobutanoic acid + Acetyl-CoA => alpha-Isopropylmalate. alpha-Isopropylmalate + CoA <=> Acetyl-CoA + 3-Methyl-2-oxobutanoic acid + H2O (R01213, EC 2.3.3.13). Catalysed by 2-isopropylmalate synthase: SULB_0207, SULB_1140, lysS (SULB_1990).
Step 2: alpha-Isopropylmalate => (2R,3S)-3-Isopropylmalate. alpha-Isopropylmalate <=> 2-Isopropylmaleate + H2O (R03968, EC 4.2.1.33). Catalysed by 3-isopropylmalate/(R)-2-methylmalate dehydratase large subunit: SULB_0266; 3-isopropylmalate/(R)-2-methylmalate dehydratase small subunit: SULB_0265. Then: (2R,3S)-3-Isopropylmalate <=> 2-Isopropylmaleate + H2O (R04001, EC 4.2.1.33). Catalysed by 3-isopropylmalate/(R)-2-methylmalate dehydratase large subunit: SULB_0266; 3-isopropylmalate/(R)-2-methylmalate dehydratase small subunit: SULB_0265.
Step 3: (2R,3S)-3-Isopropylmalate => 4-Methyl-2-oxopentanoate. (2R,3S)-3-Isopropylmalate + NAD+ <=> (2S)-2-Isopropyl-3-oxosuccinate + NADH + H+ (R04426, EC 1.1.1.85). Catalysed by 3-isopropylmalate dehydrogenase: SULB_1808. Then: 4-Methyl-2-oxopentanoate + CO2 <=> (2S)-2-Isopropyl-3-oxosuccinate (R01652). Non-enzymatic.

[Valine/isoleucine biosynthesis, pyruvate => valine / 2-oxobutanoate => isoleucine (module M00019, partly present)]
Step 1: Pyruvate => (S)-2-Acetolactate. (S)-2-Acetolactate + CO2 <=> 2 Pyruvate (R00226, EC 2.2.1.6). Catalysed by acetolactate synthase I/II/III large subunit: SULB_0982, SULB_1672.
Step 2: (S)-2-Acetolactate <=> 3-Hydroxy-3-methyl-2-oxobutanoic acid (R05071, EC 1.1.1.86). Catalysed by ketol-acid reductoisomerase: ilvC (SULB_1670), ilvC (SULB_2769).
Step 3: 3-Hydroxy-3-methyl-2-oxobutanoic acid => (R)-2,3-Dihydroxy-3-methylbutanoate. (R)-2,3-Dihydroxy-3-methylbutanoate + NADP+ <=> 3-Hydroxy-3-methyl-2-oxobutanoic acid + NADPH + H+ (R04440, EC 1.1.1.86). Catalysed by ketol-acid reductoisomerase: ilvC.
Alternative to steps 2-3: (S)-2-Acetolactate => (R)-2,3-Dihydroxy-3-methylbutanoate. (R)-2,3-Dihydroxy-3-methylbutanoate + NADP+ <=> (S)-2-Acetolactate + NADPH + H+ (R04439, EC 1.1.1.86). Catalysed by ketol-acid reductoisomerase: ilvC.
Step 4: (R)-2,3-Dihydroxy-3-methylbutanoate => 3-Methyl-2-oxobutanoic acid. (R)-2,3-Dihydroxy-3-methylbutanoate <=> 3-Methyl-2-oxobutanoic acid + H2O (R04441, EC 4.2.1.9). Catalysed by dihydroxy-acid dehydratase: ilvD (SULB_0886).
Step 5: 3-Methyl-2-oxobutanoic acid <=> L-Valine. Reaction R01214. No gene is listed for this step.
Step 6: New starting compound: 2-Oxobutanoate => (S)-2-Aceto-2-hydroxybutanoate. Pyruvate + 2-Oxobutanoate <=> (S)-2-Aceto-2-hydroxybutanoate + CO2 (R08648, EC 2.2.1.6). Catalysed by acetolactate synthase I/II/III large subunit: SULB_0982, SULB_1672.
Step 7: (S)-2-Aceto-2-hydroxybutanoate <=> (R)-3-Hydroxy-3-methyl-2-oxopentanoate (R05069, EC 1.1.1.86). Catalysed by ketol-acid reductoisomerase: ilvC.
Step 8: (R)-3-Hydroxy-3-methyl-2-oxopentanoate => (R)-2,3-Dihydroxy-3-methylpentanoate. (R)-2,3-Dihydroxy-3-methylpentanoate + NADP+ <=> (R)-3-Hydroxy-3-methyl-2-oxopentanoate + NADPH + H+ (R05068, EC 1.1.1.86). Catalysed by ketol-acid reductoisomerase: ilvC.
Step 9: (R)-2,3-Dihydroxy-3-methylpentanoate => (S)-3-Methyl-2-oxopentanoic acid. (R)-2,3-Dihydroxy-3-methylpentanoate <=> (S)-3-Methyl-2-oxopentanoic acid + H2O (R05070, EC 4.2.1.9). Catalysed by dihydroxy-acid dehydratase: ilvD.
Step 10: (S)-3-Methyl-2-oxopentanoic acid <=> L-Isoleucine. Reaction R02199. No gene is listed for this step.

[Isoleucine biosynthesis, pyruvate => 2-oxobutanoate (module M00535, partly present)]
Step 1: Pyruvate => (R)-2-Methylmalate. Reaction R07399. No gene is listed for this step.
Step 2: (R)-2-Methylmalate => 2-Methylmaleate. (R)-2-Methylmalate <=> 2-Methylmaleate + H2O (R03896, EC 4.2.1.35). Catalysed by 3-isopropylmalate/(R)-2-methylmalate dehydratase large subunit: SULB_0266; 3-isopropylmalate/(R)-2-methylmalate dehydratase small subunit: SULB_0265.
Step 3: 2-Methylmaleate => D-erythro-3-Methylmalate. 2-Methylmaleate + H2O <=> D-erythro-3-Methylmalate (R03898, EC 4.2.1.35). Catalysed by 3-isopropylmalate/(R)-2-methylmalate dehydratase large subunit: SULB_0266; 3-isopropylmalate/(R)-2-methylmalate dehydratase small subunit: SULB_0265.
Step 4: D-erythro-3-Methylmalate => 2-Oxobutanoate. 2-Oxobutanoate + CO2 + NADH + H+ <=> D-erythro-3-Methylmalate + NAD+ (R00994, EC 1.1.1.85). Catalysed by 3-isopropylmalate dehydrogenase: SULB_1808.

[Further reactions]
L-Aspartate => 4-Phospho-L-aspartate. ATP + L-Aspartate <=> ADP + 4-Phospho-L-aspartate (R00480, EC 2.7.2.4). Catalysed by aspartate kinase: SULB_1894.
4-Phospho-L-aspartate => L-Aspartate 4-semialdehyde. L-Aspartate 4-semialdehyde + Orthophosphate + NADP+ <=> 4-Phospho-L-aspartate + NADPH + H+ (R02291, EC 1.2.1.11). Catalysed by aspartate-semialdehyde dehydrogenase: asd (SULB_1893).
Links 2-Oxoglutarate + L-Phenylalanine and L-Glutamate + Phenylpyruvate. L-Phenylalanine + 2-Oxoglutarate <=> Phenylpyruvate + L-Glutamate (R00694, EC 2.6.1.1). Catalysed by aspartate aminotransferase: SULB_1909.
Links 2-Oxoglutarate + L-Tyrosine and L-Glutamate + 3-(4-Hydroxyphenyl)pyruvate. L-Tyrosine + 2-Oxoglutarate <=> 3-(4-Hydroxyphenyl)pyruvate + L-Glutamate (R00734, EC 2.6.1.1). Catalysed by aspartate aminotransferase: SULB_1909.
2-Oxoglutarate => Succinyl-CoA. 2 Reduced ferredoxin + Succinyl-CoA + CO2 + 2 H+ <=> 2 Oxidized ferredoxin + 2-Oxoglutarate + CoA (R01197, EC 1.2.7.11, 1.2.7.3). Catalysed by 2-oxoglutarate/2-oxoacid ferredoxin oxidoreductase subunit alpha: SULB_0625; 2-oxoglutarate/2-oxoacid ferredoxin oxidoreductase subunit beta: SULB_0626.
2-Oxoglutarate => Succinyl-CoA. 2-Oxoglutarate + CoA + NAD+ <=> Succinyl-CoA + CO2 + NADH + H+ (R08549, EC 1.2.1.105). Catalysed by dihydrolipoyl dehydrogenase: SULB_0366, SULB_2127, SULB_2390, SULB_2421.
2-Oxoadipate => Glutaryl-CoA. 2-Oxoadipate + CoA + NAD+ <=> Glutaryl-CoA + CO2 + NADH + H+ (R01933, EC 1.2.1.-). Catalysed by dihydrolipoyl dehydrogenase: SULB_0366, SULB_2127, SULB_2390, SULB_2421.
2-Oxoadipate <=> L-2-Aminoadipate. L-2-Aminoadipate + 2-Oxoglutarate <=> 2-Oxoadipate + L-Glutamate (R01939, EC 2.6.1.39). Catalysed by 2-aminoadipate transaminase: SULB_1120.
Pyruvate => Acetyl-CoA. Pyruvate + CoA + NAD+ <=> Acetyl-CoA + CO2 + NADH + H+ (R00209, EC 1.2.1.104). Catalysed by dihydrolipoyl dehydrogenase: SULB_0366, SULB_2127, SULB_2390, SULB_2421; pyruvate dehydrogenase E2 component (dihydrolipoyllysine-residue acetyltransferase): SULB_2394.
Pyruvate => Acetyl-CoA. 2 Reduced ferredoxin + Acetyl-CoA + CO2 + 2 H+ <=> 2 Oxidized ferredoxin + Pyruvate + CoA (R01196, EC 1.2.7.1, 1.2.7.11). Catalysed by pyruvate ferredoxin oxidoreductase alpha subunit: SULB_0561, SULB_2870; pyruvate ferredoxin oxidoreductase beta subunit: SULB_0560, SULB_2206, SULB_2871; pyruvate ferredoxin oxidoreductase delta subunit: SULB_0562, SULB_2208, SULB_2869; pyruvate ferredoxin oxidoreductase gamma subunit: SULB_0563, SULB_2209; 2-oxoglutarate/2-oxoacid ferredoxin oxidoreductase subunit alpha: SULB_0625; 2-oxoglutarate/2-oxoacid ferredoxin oxidoreductase subunit beta: SULB_0626.
3-Methyl-2-oxobutanoic acid => 2-Methylpropanoyl-CoA. 3-Methyl-2-oxobutanoic acid + CoA + NAD+ <=> 2-Methylpropanoyl-CoA + CO2 + NADH + H+ (R01210, EC 1.2.1.25). Catalysed by dihydrolipoyl dehydrogenase: SULB_0366, SULB_2127, SULB_2390, SULB_2421.
3-Methyl-2-oxobutanoic acid => 2-Methylpropanoyl-CoA. 3-Methyl-2-oxobutanoic acid + CoA + 2 Oxidized ferredoxin <=> 2-Methylpropanoyl-CoA + CO2 + 2 Reduced ferredoxin + H+ (R07160, EC 1.2.7.7). Catalysed by 2-oxoisovalerate ferredoxin oxidoreductase alpha subunit: SULB_2207.
2-Oxobutanoate => Propanoyl-CoA. 2 Oxidized ferredoxin + 2-Oxobutanoate + CoA <=> 2 Reduced ferredoxin + Propanoyl-CoA + CO2 + 2 H+ (R01199, EC 1.2.7.1). Catalysed by pyruvate ferredoxin oxidoreductase alpha subunit: SULB_0561, SULB_2870; pyruvate ferredoxin oxidoreductase beta subunit: SULB_0560, SULB_2206, SULB_2871; pyruvate ferredoxin oxidoreductase delta subunit: SULB_0562, SULB_2208, SULB_2869; pyruvate ferredoxin oxidoreductase gamma subunit: SULB_0563, SULB_2209.
(S)-3-Methyl-2-oxopentanoic acid => (S)-2-Methylbutanoyl-CoA. (S)-3-Methyl-2-oxopentanoic acid + CoA + NAD+ <=> (S)-2-Methylbutanoyl-CoA + CO2 + NADH + H+ (R03171, EC 1.2.1.25). Catalysed by dihydrolipoyl dehydrogenase: SULB_0366, SULB_2127, SULB_2390, SULB_2421.
(S)-3-Methyl-2-oxopentanoic acid => (S)-2-Methylbutanoyl-CoA. (S)-3-Methyl-2-oxopentanoic acid + CoA + 2 Oxidized ferredoxin <=> (S)-2-Methylbutanoyl-CoA + CO2 + 2 Reduced ferredoxin + H+ (R08567, EC 1.2.7.7). Catalysed by 2-oxoisovalerate ferredoxin oxidoreductase alpha subunit: SULB_2207.
Oxaloacetate <=> L-Aspartate. L-Aspartate + 2-Oxoglutarate <=> Oxaloacetate + L-Glutamate (R00355, EC 2.6.1.1). Catalysed by aspartate aminotransferase: SULB_1909.
alpha-Isopropylmalate => (2R,3S)-3-Isopropylmalate. (2R,3S)-3-Isopropylmalate <=> alpha-Isopropylmalate (R10170, EC 4.2.1.33). Catalysed by 3-isopropylmalate/(R)-2-methylmalate dehydratase large subunit: SULB_0266; 3-isopropylmalate/(R)-2-methylmalate dehydratase small subunit: SULB_0265.
(2R,3S)-3-Isopropylmalate => 4-Methyl-2-oxopentanoate. (2R,3S)-3-Isopropylmalate + NAD+ <=> 4-Methyl-2-oxopentanoate + CO2 + NADH + H+ (R10052, EC 1.1.1.85). Catalysed by 3-isopropylmalate dehydrogenase: SULB_1808.
4-Methyl-2-oxopentanoate => 3-Methylbutanoyl-CoA. 4-Methyl-2-oxopentanoate + CoA + NAD+ <=> 3-Methylbutanoyl-CoA + CO2 + NADH + H+ (R01651, EC 1.2.1.25). Catalysed by dihydrolipoyl dehydrogenase: SULB_0366, SULB_2127, SULB_2390, SULB_2421.
4-Methyl-2-oxopentanoate => 3-Methylbutanoyl-CoA. 4-Methyl-2-oxopentanoate + CoA + 2 Oxidized ferredoxin <=> 3-Methylbutanoyl-CoA + CO2 + 2 Reduced ferredoxin + H+ (R08566, EC 1.2.7.7). Catalysed by 2-oxoisovalerate ferredoxin oxidoreductase alpha subunit: SULB_2207.
L-Alanine <=> Pyruvate. L-Alanine + Glyoxylate <=> Pyruvate + Glycine (R00369, EC 2.6.1.-). Catalysed by 2-aminoadipate transaminase: SULB_1120.
2-(2'-Methylthio)ethylmalic acid <=> 3-(2'-Methylthio)ethylmalic acid (R08620, EC 4.2.1.170). Catalysed by 3-isopropylmalate/(R)-2-methylmalate dehydratase large subunit: SULB_0266.
2-(3'-Methylthio)propylmalic acid <=> 3-(3'-Methylthio)propylmalic acid (R08624, EC 4.2.1.170). Catalysed by 3-isopropylmalate/(R)-2-methylmalate dehydratase large subunit: SULB_0266.
2-(4'-Methylthio)butylmalic acid <=> 3-(4'-Methylthio)butylmalic acid (R08628, EC 4.2.1.170). Catalysed by 3-isopropylmalate/(R)-2-methylmalate dehydratase large subunit: SULB_0266.
2-(5'-Methylthio)pentylmalic acid <=> 3-(5'-Methylthio)pentylmalic acid (R08634, EC 4.2.1.170). Catalysed by 3-isopropylmalate/(R)-2-methylmalate dehydratase large subunit: SULB_0266.
2-(6'-Methylthio)hexylmalic acid <=> 3-(6'-Methylthio)hexylmalic acid (R08641, EC 4.2.1.170). Catalysed by 3-isopropylmalate/(R)-2-methylmalate dehydratase large subunit: SULB_0266.
2-(7'-Methylthio)heptylmalic acid <=> 3-(7'-Methylthio)heptylmalic acid (R08645, EC 4.2.1.170). Catalysed by 3-isopropylmalate/(R)-2-methylmalate dehydratase large subunit: SULB_0266.

[Modules complete in this genome]
Lysine biosynthesis, mediated by LysW, 2-aminoadipate => lysine (M00031)
Citrate cycle, first carbon oxidation, oxaloacetate => 2-oxoglutarate (M00010)
Citrate cycle, second carbon oxidation, 2-oxoglutarate => oxaloacetate (M00011)
Ornithine biosynthesis, mediated by LysW, glutamate => ornithine (M00763)
Leucine biosynthesis, 2-oxoisovalerate => 2-oxoisocaproate (M00432)
Pyruvate oxidation, pyruvate => acetyl-CoA (M00307)

[Related pathways]
Citrate cycle (TCA cycle); Arginine biosynthesis; Alanine, aspartate and glutamate metabolism; Glycine, serine and threonine metabolism; Cysteine and methionine metabolism; Valine, leucine and isoleucine biosynthesis; Lysine biosynthesis; Lysine degradation; Pyruvate metabolism; Propanoate metabolism; Methane metabolism
